One subsystem of Listeria monocytogenes EGD-e (ModelSEED/ProjectNotebooks), a genome-scale metabolic model of Listeria monocytogenes EGD: 147 reactions and 149 genes.
The model file names no subsystems; reactions are grouped by the subsystem or pathway that their identifiers have in BiGG, VMH, KEGG or MetaCyc, so a group may be only a fragment of its pathway.

1. Putrescine-ABC transport, EC 3.6.3.31
   Putrescine [extracellular space] + H2O [cytosol] + ATP [cytosol] => ADP [cytosol] + Putrescine [cytosol] + H+ [cytosol] + Phosphate [cytosol]
   Genes: peg_804 and peg_802 and peg_803 and peg_2869

2. L-Proline-ABC transport, EC 3.6.3.22
   H2O [cytosol] + ATP [cytosol] + L-Proline [extracellular space] => L-Proline [cytosol] + ADP [cytosol] + H+ [cytosol] + Phosphate [cytosol]
   Genes: peg_1413

3. Maltose-ABC transport, EC 3.6.3.18, 3.6.3.19, 3.A.1.1.-
   Maltose [extracellular space] + H2O [cytosol] + ATP [cytosol] => ADP [cytosol] + H+ [cytosol] + Phosphate [cytosol] + Maltose [cytosol]
   Genes: peg_276 or peg_2115 or peg_2114 or peg_2116 or peg_852 or peg_853

4. L-Glutamine-ABC transport, EC 3.6.3.21, 7.4.2.1
   L-Glutamine [extracellular space] + H2O [cytosol] + ATP [cytosol] => ADP [cytosol] + H+ [cytosol] + L-Glutamine [cytosol] + Phosphate [cytosol]
   Genes: peg_840 and peg_841

5. Choline-ABC transport
   Choline [extracellular space] + H2O [cytosol] + ATP [cytosol] => ADP [cytosol] + Choline [cytosol] + H+ [cytosol] + Phosphate [cytosol]
   Genes: peg_1420 and peg_1419 and peg_1418 and peg_1417

6. Ferrichrome ABC transport
   Ferrichrome [extracellular space] + H2O [cytosol] + ATP [cytosol] => ADP [cytosol] + Ferrichrome [cytosol] + H+ [cytosol] + Phosphate [cytosol]
   Genes: peg_2421 and peg_2420 and peg_2419

7. Choline ABC transport
   Choline sulfate [extracellular space] + H2O [cytosol] + ATP [cytosol] => ADP [cytosol] + H+ [cytosol] + Phosphate [cytosol] + Choline sulfate [cytosol]
   Genes: peg_1420 and peg_1419 and peg_1418 and peg_1417

8. Vitamin ABC transport
   H2O [cytosol] + ATP [cytosol] + Vitamin B12 [extracellular space] => ADP [cytosol] + H+ [cytosol] + Phosphate [cytosol] + Vitamin B12 [cytosol]
   Genes: peg_1065

9. Crotono-betaine ABC transport
   H2O [cytosol] + ATP [cytosol] + crotonobetaine [extracellular space] => crotonobetaine [cytosol] + ADP [cytosol] + H+ [cytosol] + Phosphate [cytosol]
   Genes: peg_1414

10. Butyro-betaine ABC transport
   H2O [cytosol] + Butyro-betaine [extracellular space] + ATP [cytosol] => ADP [cytosol] + H+ [cytosol] + Butyro-betaine [cytosol] + Phosphate [cytosol]
   Genes: peg_1414

11. L-Arabinose-ABC transport
   H2O [cytosol] + ATP [cytosol] + L-Arabinose [extracellular space] => ADP [cytosol] + H+ [cytosol] + Phosphate [cytosol] + L-Arabinose [cytosol]
   Genes: peg_276 or peg_852 or peg_853

12. Spermidine-ABC transport, EC 3.6.3.31
   H2O [cytosol] + ATP [cytosol] + Spermidine [extracellular space] => Spermidine [cytosol] + ADP [cytosol] + H+ [cytosol] + Phosphate [cytosol]
   Genes: peg_804 and peg_802 and peg_803 and peg_2869

13. Carnitine-ABC transport
   H2O [cytosol] + ATP [cytosol] + Carnitine [extracellular space] => ADP [cytosol] + H+ [cytosol] + Phosphate [cytosol] + Carnitine [cytosol]
   Genes: peg_1420 and peg_1419 and peg_1418 and peg_1417

14. Betaine-ABC transport, EC 3.A.1.12.-
   BET [extracellular space] + H2O [cytosol] + ATP [cytosol] => ADP [cytosol] + BET [cytosol] + H+ [cytosol] + Phosphate [cytosol]
   Genes: peg_1008 or peg_1007 or peg_1414 or peg_1006 or peg_1413

15. betaine (glycine betaine) transport in/out via proton symport, EC 2.A.1.6.-
   H+ [extracellular space] + BET [extracellular space] <=> BET [cytosol] + H+ [cytosol]
   Genes: peg_2083

16. D-Methionine-ABC transport, EC 7.4.2.j
   D-Methionine [extracellular space] + H2O [cytosol] + ATP [cytosol] => D-Methionine [cytosol] + ADP [cytosol] + H+ [cytosol] + Phosphate [cytosol]
   Genes: peg_282 or peg_283 or peg_281 or peg_2409 or peg_2408 or peg_2407

17. potassium transport out via proton antiport, EC 2.A.37.-.-
   H+ [extracellular space] + K+ [cytosol] <=> H+ [cytosol] + K+ [extracellular space]
   Genes: peg_1015

18. Orthophosphate-ABC transport, EC 3.6.3.27, 3.A.1.7.-, 7.3.2.1
   Phosphate [extracellular space] + H2O [cytosol] + ATP [cytosol] <=> ADP [cytosol] + H+ [cytosol] + 2 Phosphate [cytosol]
   Genes: peg_2485 and peg_2928 and peg_2489

19. D-Glucose-ABC transport, EC 7.5.2.-
   D-Glucose [extracellular space] + H2O [cytosol] + ATP [cytosol] => D-Glucose [cytosol] + ADP [cytosol] + H+ [cytosol] + Phosphate [cytosol]
   Genes: peg_276 or peg_852 or peg_853

20. Manganese-ABC transport, EC 3.6.3.35, 3.A.1.15.-, 7.2.2.c
   Mn2+ [extracellular space] + H2O [cytosol] + ATP [cytosol] => ADP [cytosol] + H+ [cytosol] + Mn2+ [cytosol] + Phosphate [cytosol]
   Genes: peg_1839 and peg_1840 and peg_1841

21. cytochrome oxidase bo3 (ubiquinol-8: 2.5 protons)
   Ubiquinol-8 [cytosol] + 2.5 H+ [cytosol] + 0.5 O2 [cytosol] => 2.5 H+ [extracellular space] + H2O [cytosol] + Ubiquinone-8 [cytosol]
   Genes: peg_2707 and peg_2930 and peg_2705 and peg_2704

22. Xylitol transport via proton symport
   Xylitol [extracellular space] + H+ [extracellular space] <=> H+ [cytosol] + Xylitol [cytosol]
   Genes: FILLING

23. hydrogenase (ubiquinone-8: 2 protons), EC 1.18.99.1
   2 H+ [cytosol] + H2 [cytosol] + Ubiquinone-8 [cytosol] => Ubiquinol-8 [cytosol] + 2 H+ [extracellular space]
   Genes: peg_2707

24. D-Glucosamine transport via proton antiport
   GLUM [extracellular space] + H+ [cytosol] <=> H+ [extracellular space] + GLUM [cytosol]
   Genes: FILLING

25. Lead (Pb+2) ABC transporter
   H2O [cytosol] + Pb [cytosol] + ATP [cytosol] => ADP [cytosol] + H+ [cytosol] + Phosphate [cytosol] + Pb [extracellular space]
   Genes: peg_635 or peg_1845

26. Mercury (Hg+2) ABC transporter
   H2O [cytosol] + ATP [cytosol] + Hg2+ [cytosol] => Hg2+ [extracellular space] + ADP [cytosol] + H+ [cytosol] + Phosphate [cytosol]
   Genes: peg_635 or peg_1845

27. 4-aminobutyrate/glutamate antiport
   L-Glutamate [extracellular space] + GABA [cytosol] <=> GABA [extracellular space] + L-Glutamate [cytosol]
   Genes: peg_2352 or peg_444

28. D-Arabitol transport via proton symport
   H+ [extracellular space] + D-Lyxitol [extracellular space] <=> D-Lyxitol [cytosol] + H+ [cytosol]
   Genes: FILLING

29. Uridine ion-coupled transport
   H+ [extracellular space] + Uridine [extracellular space] <=> Uridine [cytosol] + H+ [cytosol]
   Genes: FILLING

30. Fe3+-ABC transport, EC 3.6.3.30, 7.2.2.e
   fe3 [extracellular space] + H2O [cytosol] + ATP [cytosol] => ADP [cytosol] + fe3 [cytosol] + H+ [cytosol] + Phosphate [cytosol]
   Genes: UNIVERSAL

31. Uracil ion-coupled transport, EC 2.A.40.-.-
   H+ [extracellular space] + Uracil [extracellular space] <=> Uracil [cytosol] + H+ [cytosol]
   Genes: peg_452 or peg_1831

32. Cytidine ion-coupled transport
   H+ [extracellular space] + Cytidine [extracellular space] <=> Cytidine [cytosol] + H+ [cytosol]
   Genes: FILLING

33. magnesium transport via ABC system, EC 3.6.3.2, 7.2.2.m
   Mg [extracellular space] + H2O [cytosol] + ATP [cytosol] => ADP [cytosol] + H+ [cytosol] + Mg [cytosol] + Phosphate [cytosol]
   Genes: UNIVERSAL

34. Maltotriose transport via ABC system, EC 3.6.3.18
   Amylotriose [extracellular space] + H2O [cytosol] + ATP [cytosol] => ADP [cytosol] + H+ [cytosol] + Phosphate [cytosol] + Amylotriose [cytosol]
   Genes: peg_2115 and peg_2114 and peg_2116

35. transport of 4-hydroxybenzyl alcohol [extraorganism-cytosol](passive)
   4-Hydroxy-benzylalcohol [extracellular space] <=> 4-Hydroxy-benzylalcohol [cytosol]
   Genes: GAP

36. D-sorbitol transport via PEP:Pyr PTS
   Sorbitol [extracellular space] + Phosphoenolpyruvate [cytosol] <=> Pyruvate [cytosol] + Sorbitol 6-phosphate [cytosol]
   Genes: peg_537 and peg_538 and peg_539

37. mannitol transport via PEP:Pyr PTS
   Phosphoenolpyruvate [cytosol] + D-Mannitol [extracellular space] <=> D-mannitol-1-phosphate [cytosol] + Pyruvate [cytosol]
   Genes: peg_2786 and peg_2788

38. D-mannose transport via PEP:Pyr PTS
   Phosphoenolpyruvate [cytosol] + D-Mannose [extracellular space] <=> Pyruvate [cytosol] + D-mannose-6-phosphate [cytosol]
   Genes: peg_96 or peg_1993 or peg_1992 or peg_98 or peg_1991 or peg_97 or peg_778 or peg_775 or peg_776 or peg_777

39. Glucose-phosphotransferase (PTS) system
   D-Glucose [extracellular space] + Phosphoenolpyruvate [cytosol] <=> D-glucose-6-phosphate [cytosol] + Pyruvate [cytosol]
   Genes: peg_1009

40. salicin transport via PEP:Pyr PTS
   Phosphoenolpyruvate [cytosol] + Salicin [extracellular space] <=> Pyruvate [cytosol] + Salicin-6P [cytosol]
   Genes: peg_2674 or peg_2761 or peg_2776

41. arbutin transport via PEP:Pyr PTS
   Phosphoenolpyruvate [cytosol] + Ursin [extracellular space] <=> Pyruvate [cytosol] + Arbutin-6P [cytosol]
   Genes: peg_2674 or peg_2761 or peg_2776

42. D-fructose transport via PEP:Pyr PTS
   Phosphoenolpyruvate [cytosol] + D-Fructose [extracellular space] <=> Pyruvate [cytosol] + D-fructose-1-phosphate [cytosol]
   Genes: peg_354 or peg_625 or peg_626 or peg_2325 or peg_627 or peg_422 or peg_423

43. Galactitol transport via PEP:Pyr PTS
   Phosphoenolpyruvate [cytosol] + Dulcose [extracellular space] <=> Galactitol 1-phosphate [cytosol] + Pyruvate [cytosol]
   Genes: peg_2089 or peg_2088 or peg_2087 or peg_498 or peg_2654 or peg_503 or peg_2656 or peg_2655 or peg_502

44. trehalose transport via PEP:Pyr PTS
   TRHL [extracellular space] + Phosphoenolpyruvate [cytosol] <=> Trehalose 6-phosphate [cytosol] + Pyruvate [cytosol]
   Genes: peg_1247

45. cellobiose transport via PEP:Pyr PTS
   CELB [extracellular space] + Phosphoenolpyruvate [cytosol] <=> Pyruvate [cytosol] + cellobiose 6-phoshate [cytosol]
   Genes: peg_2672 or peg_297 or peg_370 or peg_2697 or peg_2752 or peg_371 or peg_2674 or peg_2751 or peg_295 or peg_2673 or peg_296 or peg_907 or peg_908 or peg_909 or peg_1712 or peg_1711 or peg_2754

46. nitrite transport in via proton symport
   H+ [extracellular space] + Nitrite [extracellular space] <=> H+ [cytosol] + Nitrite [cytosol]
   Genes: peg_2919

47. ornithine transport in via proton symport
   H+ [extracellular space] + Ornithine [extracellular space] <=> Ornithine [cytosol] + H+ [cytosol]
   Genes: FILLING

48. Palatinose transport in via proton symport
   Palatinose [extracellular space] + H+ [extracellular space] <=> H+ [cytosol] + Palatinose [cytosol]
   Genes: FILLING

49. L-methionine R-oxide transport via ABC system
   L-methionine R-oxide [extracellular space] + H2O [cytosol] + ATP [cytosol] => ADP [cytosol] + H+ [cytosol] + Phosphate [cytosol] + L-methionine R-oxide [cytosol]
   Genes: peg_282 or peg_283 or peg_281 or peg_2409 or peg_2408 or peg_2407

50. magnesium transport in/out via permease (no H+), EC 1.A.35.-.-
   Mg [extracellular space] => Mg [cytosol]
   Genes: peg_1056 and peg_642

51. L-methionine S-oxide transport via ABC system
   L-Methionine S-oxide [extracellular space] + H2O [cytosol] + ATP [cytosol] => L-Methionine S-oxide [cytosol] + ADP [cytosol] + H+ [cytosol] + Phosphate [cytosol]
   Genes: peg_282 or peg_283 or peg_281 or peg_2409 or peg_2408 or peg_2407

52. manganese transport in via proton symport, EC 2.A.55.-.-
   Mn2+ [extracellular space] + H+ [extracellular space] => H+ [cytosol] + Mn2+ [cytosol]
   Genes: peg_1416

53. Cob(1)alamin transport via ABC system, EC 3.6.3.33
   Cbl [extracellular space] + H2O [cytosol] + ATP [cytosol] => ADP [cytosol] + Cbl [cytosol] + H+ [cytosol] + Phosphate [cytosol]
   Genes: peg_1065

54. maltohexaose transport via ABC system
   Maltohexaose [extracellular space] + H2O [cytosol] + ATP [cytosol] => Maltohexaose [cytosol] + ADP [cytosol] + H+ [cytosol] + Phosphate [cytosol]
   Genes: peg_2115 and peg_2114 and peg_2116

55. Potassium ABC transporter, EC 3.6.3.10, 3.6.3.12, 7.2.2.d
   H2O [cytosol] + ATP [cytosol] + K+ [extracellular space] => ADP [cytosol] + K+ [cytosol] + H+ [cytosol] + Phosphate [cytosol]
   Genes: peg_2671 and peg_2670 and peg_2669

56. Thymidine ion-coupled transport
   H+ [extracellular space] + Thymidine [extracellular space] <=> H+ [cytosol] + Thymidine [cytosol]
   Genes: FILLING

57. Hypoxanthine ion-coupled transport
   H+ [extracellular space] + HYXN [extracellular space] <=> HYXN [cytosol] + H+ [cytosol]
   Genes: peg_2245 or peg_568

58. Xanthine ion-coupled transport, EC 2.A.40.-.-
   H+ [extracellular space] + XAN [extracellular space] <=> H+ [cytosol] + XAN [cytosol]
   Genes: peg_1875

59. Xanthosine transport via proton symport
   Xanthosine [extracellular space] + H+ [extracellular space] <=> H+ [cytosol] + Xanthosine [cytosol]
   Genes: FILLING

60. allantoin transport in via proton symport
   (S)(+)-Allantoin_C4H6N4O3 [extracellular space] + H+ [extracellular space] <=> H+ [cytosol] + (S)(+)-Allantoin_C4H6N4O3 [cytosol]
   Genes: peg_452

61. Proton sodium antiport
   H+ [cytosol] + Na+ [extracellular space] <=> Na+ [cytosol] + H+ [extracellular space]
   Genes: peg_2343 or peg_797

62. Guanine ion-coupled transport
   H+ [extracellular space] + Guanine [extracellular space] <=> Guanine [cytosol] + H+ [cytosol]
   Genes: FILLING

63. Guanosine ion-coupled transport
   Guanosine [extracellular space] + H+ [extracellular space] <=> Guanosine [cytosol] + H+ [cytosol]
   Genes: FILLING

64. Potassium uptake, EC 1.A.1.-.-
   K+ [extracellular space] <=> K+ [cytosol]
   Genes: peg_1005

65. dTMP transport in/out via proton symport
   dTMP [extracellular space] + H+ [extracellular space] <=> dTMP [cytosol] + H+ [cytosol]
   Genes: FILLING

66. Biotin ABC transporter
   BIOT [extracellular space] + H2O [cytosol] + ATP [cytosol] => BIOT [cytosol] + ADP [cytosol] + H+ [cytosol] + Phosphate [cytosol]
   Genes: peg_2853

67. Ammonia transport via diffusion
   NH3 [extracellular space] <=> NH3 [cytosol]
   Genes: peg_1508

68. CO2 transport via diffusion
   CO2 [extracellular space] <=> CO2 [cytosol]
   Genes: none (spontaneous)

69. O2 transport via diffusion
   O2 [extracellular space] <=> O2 [cytosol]
   Genes: none (spontaneous)

70. D-Psicose transport in via proton symport
   D-Psicose [extracellular space] + H+ [extracellular space] <=> H+ [cytosol] + D-Psicose [cytosol]
   Genes: FILLING

71. L-Methionine ABC transport, EC 3.6.3.22
   L-Methionine [extracellular space] + H2O [cytosol] + ATP [cytosol] => ADP [cytosol] + L-Methionine [cytosol] + H+ [cytosol] + Phosphate [cytosol]
   Genes: peg_282 or peg_283 or peg_281 or peg_2409 or peg_2408 or peg_2407

72. Gentiobiose transport in via proton symport
   H+ [extracellular space] + Gentiobiose [extracellular space] <=> Gentiobiose [cytosol] + H+ [cytosol]
   Genes: FILLING

73. cytochrome oxidase bd (menaquinol-8: 2 protons)
   Menaquinol 8 [cytosol] + 2 H+ [cytosol] + 0.5 O2 [cytosol] => Menaquinone 8 [cytosol] + 2 H+ [extracellular space] + H2O [cytosol]
   Genes: peg_2707 and peg_2930

74. D-serine transport in/out via proton symport, EC 2.A.3.1.-
   D-Serine [extracellular space] + H+ [extracellular space] <=> D-Serine [cytosol] + H+ [cytosol]
   Genes: peg_781

75. riboflavin transport in/out via proton symport
   Riboflavin [extracellular space] + H+ [extracellular space] <=> Riboflavin [cytosol] + H+ [cytosol]
   Genes: peg_1936

76. Uric acid permease
   H+ [extracellular space] + Urate [extracellular space] <=> Urate [cytosol] + H+ [cytosol]
   Genes: FILLING

77. UMP transport in via proton symport
   H+ [extracellular space] + UMP [extracellular space] <=> UMP [cytosol] + H+ [cytosol]
   Genes: FILLING

78. Urea transport via facilitate diffusion
   Urea [extracellular space] <=> Urea [cytosol]
   Genes: none (spontaneous)

79. sulfate transport in via proton symport, EC 2.A.53.-.-
   H+ [extracellular space] + Sulfate [extracellular space] <=> H+ [cytosol] + Sulfate [cytosol]
   Genes: peg_890

80. FE3t4
   fe3 [extracellular space] => fe3 [cytosol]
   Genes: peg_363 and peg_364

81. Thiamine transport in via proton symport
   Thiamin [extracellular space] + H+ [extracellular space] => Thiamin [cytosol] + H+ [cytosol]
   Genes: peg_452

82. N-acetyl-D-mannosamine proton symport
   N-Acetyl-D-mannosamine [extracellular space] + H+ [extracellular space] <=> H+ [cytosol] + N-Acetyl-D-mannosamine [cytosol]
   Genes: FILLING

83. 5-Methylthio-D-ribose transport in/out via proton symport
   5-Methylthio-D-ribose [extracellular space] + H+ [extracellular space] <=> H+ [cytosol] + 5-Methylthio-D-ribose [cytosol]
   Genes: GAP

84. Ca ATPase
   2 Ca2+ [cytosol] + H2O [cytosol] + ATP [cytosol] <=> ADP [cytosol] + H+ [extracellular space] + 2 Ca2+ [extracellular space] + Phosphate [cytosol]
   Genes: GAP

85. GMP transport via proton symport
   H+ [extracellular space] + GMP [extracellular space] <=> GMP [cytosol] + H+ [cytosol]
   Genes: FILLING

86. L-alanine transport in via proton symport
   H+ [extracellular space] + L-Alanine [extracellular space] <=> H+ [cytosol] + L-Alanine [cytosol]
   Genes: FILLING

87. AMP transport in/out via proton symport
   AMP [extracellular space] + H+ [extracellular space] <=> H+ [cytosol] + AMP [cytosol]
   Genes: FILLING

88. D-alanine transport in via proton symport, EC 2.A.3.1.-
   H+ [extracellular space] + D-Alanine [extracellular space] <=> D-Alanine [cytosol] + H+ [cytosol]
   Genes: peg_781

89. cobalt transport in/out via permease (no H+)
   Co2+ [extracellular space] => Co2+ [cytosol]
   Genes: peg_1056 and peg_642

90. chlorideion transport out via diffusion
   Cl- [extracellular space] <=> Cl- [cytosol]
   Genes: UNIVERSAL

91. D-Glucosamine 6-phosphate transport via proton symport
   D-Glucosamine phosphate [extracellular space] + H+ [extracellular space] <=> H+ [cytosol] + D-Glucosamine phosphate [cytosol]
   Genes: FILLING

92. L-cysteine reversible transport via proton symport
   H+ [extracellular space] + L-Cysteine [extracellular space] <=> L-Cysteine [cytosol] + H+ [cytosol]
   Genes: FILLING

93. Gly-Phe ABC transporters, EC 3.A.1.5.-
   H2O [cytosol] + ATP [cytosol] + Gly-Phe [extracellular space] => Gly-Phe [cytosol] + ADP [cytosol] + Phosphate [cytosol]
   Genes: peg_2892 or peg_2187 or peg_2186 or peg_135 or peg_2185 or peg_267 or peg_152 or peg_2035 or peg_136 or peg_2184 or peg_137 or peg_2183

94. Gly-Try ABC transporters, EC 3.A.1.5.-
   H2O [cytosol] + Gly-Tyr [extracellular space] + ATP [cytosol] => ADP [cytosol] + Gly-Tyr [cytosol] + Phosphate [cytosol]
   Genes: peg_2892 or peg_2187 or peg_2186 or peg_135 or peg_2185 or peg_267 or peg_152 or peg_2035 or peg_136 or peg_2184 or peg_137 or peg_2183

95. Gly-Cys ABC transporters, EC 3.A.1.5.-
   Gly-Cys [extracellular space] + H2O [cytosol] + ATP [cytosol] => Gly-Cys [cytosol] + ADP [cytosol] + Phosphate [cytosol]
   Genes: peg_2892 or peg_2187 or peg_2186 or peg_135 or peg_2185 or peg_267 or peg_152 or peg_2035 or peg_136 or peg_2184 or peg_137 or peg_2183

96. Gly-Leu ABC transporters, EC 3.A.1.5.-
   H2O [cytosol] + ATP [cytosol] + Gly-Leu [extracellular space] => ADP [cytosol] + Phosphate [cytosol] + Gly-Leu [cytosol]
   Genes: peg_2892 or peg_2187 or peg_2186 or peg_135 or peg_2185 or peg_267 or peg_152 or peg_2035 or peg_136 or peg_2184 or peg_137 or peg_2183

97. L-lysine reversible transport via proton symport
   L-Lysine [extracellular space] + H+ [extracellular space] => L-Lysine [cytosol] + H+ [cytosol]
   Genes: peg_792

98. N-Acetyl-D-glucosamine transport via proton symport
   H+ [extracellular space] + N-Acetyl-D-glucosamine [extracellular space] <=> H+ [cytosol] + N-Acetyl-D-glucosamine [cytosol]
   Genes: FILLING

99. (S)-2-Aminobutanoate transport via proton symport
   H+ [extracellular space] + (S)-2-Aminobutanoate [extracellular space] <=> (S)-2-Aminobutanoate [cytosol] + H+ [cytosol]
   Genes: FILLING

100. Cytidine- 2'- Monophosphate transport in via proton symport
   2'-Cytidylic acid [extracellular space] + H+ [extracellular space] <=> H+ [cytosol] + 2'-Cytidylic acid [cytosol]
   Genes: FILLING

101. Thiosulfate transport in via proton symport
   H+ [extracellular space] + H2S2O3 [extracellular space] <=> H2S2O3 [cytosol] + H+ [cytosol]
   Genes: FILLING

102. D-Galactosamine transport in via proton symport
   H+ [extracellular space] + D-Chondrosamine [extracellular space] <=> D-Chondrosamine [cytosol] + H+ [cytosol]
   Genes: FILLING

103. D-Mannosamine transport in via proton symport
   D-Mannosamine [extracellular space] + H+ [extracellular space] <=> D-Mannosamine [cytosol] + H+ [cytosol]
   Genes: FILLING

104. Ethylamine transport in via proton symport
   H+ [extracellular space] + Ethylamine [extracellular space] <=> Ethylamine [cytosol] + H+ [cytosol]
   Genes: FILLING

105. N-Acetyl-D-Galactosamine transport in via proton symport
   H+ [extracellular space] + beta-Methylglucoside [extracellular space] <=> H+ [cytosol] + beta-Methylglucoside [cytosol]
   Genes: FILLING

106. arsenobetaine transport in via ABC system
   H2O [cytosol] + ATP [cytosol] + ARSENOBETAINE [extracellular space] => ADP [cytosol] + ARSENOBETAINE [cytosol] + H+ [cytosol] + Phosphate [cytosol]
   Genes: peg_1414

107. arsenobetaine transport in via proton symport
   H+ [extracellular space] + ARSENOBETAINE [extracellular space] <=> ARSENOBETAINE [cytosol] + H+ [cytosol]
   Genes: peg_2083

108. Arsenate transporter
   Arsenate [cytosol] => Arsenate [extracellular space]
   Genes: peg_1292

109. L-asparagine transport in via proton symport
   H+ [extracellular space] + L-Asparagine [extracellular space] <=> L-Asparagine [cytosol] + H+ [cytosol]
   Genes: FILLING

110. Tetrathionate transport in via proton symport
   Tetrathionate [extracellular space] + H+ [extracellular space] <=> Tetrathionate [cytosol] + H+ [cytosol]
   Genes: FILLING

111. menauinol oxidase (7:2 protons)
   mql7 [cytosol] + 4 H+ [cytosol] + 0.5 O2 [cytosol] => 4 H+ [extracellular space] + H2O [cytosol] + Menaquinone 7 [cytosol]
   Genes: peg_14 and peg_13 and peg_16 and peg_15

112. ethanolamine transport in/out via proton symport, EC 2.A.3.5.-
   H+ [extracellular space] + Aminoethanol [extracellular space] => H+ [cytosol] + Aminoethanol [cytosol]
   Genes: peg_1178

113. PIt6, EC 2.A.20.-.-
   H+ [cytosol] + Phosphate [cytosol] => H+ [extracellular space] + Phosphate [extracellular space]
   Genes: peg_2240 or peg_402

114. formate transport in via proton symport
   H+ [extracellular space] + Formate [extracellular space] <=> H+ [cytosol] + Formate [cytosol]
   Genes: peg_2919 or peg_905

115. ADNt2r
   H+ [extracellular space] + Adenosine [extracellular space] <=> Adenosine [cytosol] + H+ [cytosol]
   Genes: FILLING

116. H2Ot5
   H2O [cytosol] => H2O [extracellular space]
   Genes: none (spontaneous)

117. iron (II) transport via ABC system
   Fe2+ [extracellular space] + H2O [cytosol] + ATP [cytosol] => ADP [cytosol] + H+ [cytosol] + Fe2+ [cytosol] + Phosphate [cytosol]
   Genes: peg_2096

118. INSt2r
   H+ [extracellular space] + Inosine [extracellular space] <=> Inosine [cytosol] + H+ [cytosol]
   Genes: FILLING

119. glycine transport in/out via proton symport, EC 2.A.3.1.-
   Glycine [extracellular space] + H+ [extracellular space] <=> Glycine [cytosol] + H+ [cytosol]
   Genes: peg_781

120. cytosine transport in via proton symport
   Cytosine [extracellular space] + H+ [extracellular space] <=> Cytosine [cytosol] + H+ [cytosol]
   Genes: peg_452

121. CMP transport in/out via proton symport
   CMP [extracellular space] + H+ [extracellular space] <=> H+ [cytosol] + CMP [cytosol]
   Genes: FILLING

122. Cobalamin uptake in via ABC transport, EC 3.6.3.33
   Vitamin B12r [extracellular space] + H2O [cytosol] + ATP [cytosol] => ADP [cytosol] + Vitamin B12r [cytosol] + H+ [cytosol] + Phosphate [cytosol]
   Genes: peg_1065

123. cadmium transport out via ABC system, EC 3.6.3.3, 3.6.3.46, 3.A.3.-.-
   H2O [cytosol] + ATP [cytosol] + Cd2+ [cytosol] => ADP [cytosol] + Cd2+ [extracellular space] + H+ [cytosol] + Phosphate [cytosol]
   Genes: peg_635 or peg_1845

124. cadminum transport out via antiport
   H+ [extracellular space] + Cd2+ [cytosol] + K+ [extracellular space] <=> K+ [cytosol] + Cd2+ [extracellular space] + H+ [cytosol]
   Genes: peg_2565

125. Dipeptide transport via ABC system (ala-gln), EC 3.6.3.23, 3.A.1.5.-
   Ala-Gln [extracellular space] + H2O [cytosol] + ATP [cytosol] => ADP [cytosol] + H+ [cytosol] + Ala-Gln [cytosol] + Phosphate [cytosol]
   Genes: peg_2892 or peg_2187 or peg_2186 or peg_135 or peg_2185 or peg_267 or peg_152 or peg_2035 or peg_136 or peg_2184 or peg_137 or peg_2183

126. Dipeptide transport via ABC system (ala-glu), EC 3.A.1.5.-
   ala-L-glu-L [extracellular space] + H2O [cytosol] + ATP [cytosol] => ADP [cytosol] + H+ [cytosol] + ala-L-glu-L [cytosol] + Phosphate [cytosol]
   Genes: peg_2892 or peg_2187 or peg_2186 or peg_135 or peg_2185 or peg_267 or peg_152 or peg_2035 or peg_136 or peg_2184 or peg_137 or peg_2183

127. Dipeptide transport via ABC system (ala-gly), EC 3.6.3.23, 3.A.1.5.-
   L-alanylglycine [extracellular space] + H2O [cytosol] + ATP [cytosol] => L-alanylglycine [cytosol] + ADP [cytosol] + H+ [cytosol] + Phosphate [cytosol]
   Genes: peg_2892 or peg_2187 or peg_2186 or peg_135 or peg_2185 or peg_267 or peg_152 or peg_2035 or peg_136 or peg_2184 or peg_137 or peg_2183

128. Dipeptide transport via ABC system (ala-his), EC 3.6.3.23, 3.A.1.5.-
   Ala-His [extracellular space] + H2O [cytosol] + ATP [cytosol] => Ala-His [cytosol] + ADP [cytosol] + H+ [cytosol] + Phosphate [cytosol]
   Genes: peg_2892 or peg_2187 or peg_2186 or peg_135 or peg_2185 or peg_267 or peg_152 or peg_2035 or peg_136 or peg_2184 or peg_137 or peg_2183

129. TYRt6, EC 2.A.3.1.-
   H+ [extracellular space] + L-Tyrosine [extracellular space] <=> L-Tyrosine [cytosol] + H+ [cytosol]
   Genes: FILLING

130. SERt2, EC 2.A.42.-.-
   H+ [extracellular space] + L-Serine [extracellular space] <=> H+ [cytosol] + L-Serine [cytosol]
   Genes: peg_781

131. Dipeptide transport via ABC system (ala-leu), EC 3.6.3.23, 3.A.1.5.-
   H2O [cytosol] + ATP [cytosol] + Ala-Leu [extracellular space] => ADP [cytosol] + Ala-Leu [cytosol] + H+ [cytosol] + Phosphate [cytosol]
   Genes: peg_2892 or peg_2187 or peg_2186 or peg_135 or peg_2185 or peg_267 or peg_152 or peg_2035 or peg_136 or peg_2184 or peg_137 or peg_2183

132. Dipeptide transport via ABC system (ala-thr), EC 3.A.1.5.-
   ala-L-Thr-L [extracellular space] + H2O [cytosol] + ATP [cytosol] => ala-L-Thr-L [cytosol] + ADP [cytosol] + H+ [cytosol] + Phosphate [cytosol]
   Genes: peg_2892 or peg_2187 or peg_2186 or peg_135 or peg_2185 or peg_267 or peg_152 or peg_2035 or peg_136 or peg_2184 or peg_137 or peg_2183

133. ARGt2
   L-Arginine [extracellular space] + H+ [extracellular space] <=> H+ [cytosol] + L-Arginine [cytosol]
   Genes: FILLING

134. Dipeptide transport via ABC system (gly-asn), EC 3.A.1.5.-
   H2O [cytosol] + ATP [cytosol] + gly-asn-L [extracellular space] => gly-asn-L [cytosol] + ADP [cytosol] + H+ [cytosol] + Phosphate [cytosol]
   Genes: peg_2892 or peg_2187 or peg_2186 or peg_135 or peg_2185 or peg_267 or peg_152 or peg_2035 or peg_136 or peg_2184 or peg_137 or peg_2183

135. Dipeptide transport via ABC system (gly-gln), EC 3.6.3.23, 3.A.1.5.-
   Gly-Gln [extracellular space] + H2O [cytosol] + ATP [cytosol] => ADP [cytosol] + H+ [cytosol] + Gly-Gln [cytosol] + Phosphate [cytosol]
   Genes: peg_2892 or peg_2187 or peg_2186 or peg_135 or peg_2185 or peg_267 or peg_152 or peg_2035 or peg_136 or peg_2184 or peg_137 or peg_2183

136. Dextrin transport in via proton symport
   H+ [extracellular space] + Dextrin [extracellular space] <=> Dextrin [cytosol] + H+ [cytosol]
   Genes: FILLING

137. Dipeptide transport via ABC system (gly-asp), EC 3.6.3.23
   H2O [cytosol] + ATP [cytosol] + gly-asp-L [extracellular space] => gly-asp-L [cytosol] + ADP [cytosol] + H+ [cytosol] + Phosphate [cytosol]
   Genes: peg_2892 or peg_2187 or peg_2186 or peg_135 or peg_2185 or peg_267 or peg_152 or peg_2035 or peg_136 or peg_2184 or peg_137 or peg_2183

138. Dipeptide transport via ABC system (gly-pro-L), EC 3.A.1.5.-
   gly-pro-L [extracellular space] + H2O [cytosol] + ATP [cytosol] => ADP [cytosol] + H+ [cytosol] + Phosphate [cytosol] + gly-pro-L [cytosol]
   Genes: peg_2892 or peg_2187 or peg_2186 or peg_135 or peg_2185 or peg_267 or peg_152 or peg_2035 or peg_136 or peg_2184 or peg_137 or peg_2183

139. Dipeptide transport via ABC system (cgly), EC 3.6.3.23, 3.A.1.5.-
   H2O [cytosol] + ATP [cytosol] + Cys-Gly [extracellular space] => Cys-Gly [cytosol] + ADP [cytosol] + H+ [cytosol] + Phosphate [cytosol]
   Genes: peg_2892 or peg_2187 or peg_2186 or peg_135 or peg_2185 or peg_267 or peg_152 or peg_2035 or peg_136 or peg_2184 or peg_137 or peg_2183

140. Dipeptide transport via ABC system (ala-asp), EC 3.6.3.23, 3.A.1.5.-
   H2O [cytosol] + ATP [cytosol] + ala-L-asp-L [extracellular space] => ala-L-asp-L [cytosol] + ADP [cytosol] + H+ [cytosol] + Phosphate [cytosol]
   Genes: peg_2892 or peg_2187 or peg_2186 or peg_135 or peg_2185 or peg_267 or peg_152 or peg_2035 or peg_136 or peg_2184 or peg_137 or peg_2183

141. Dipeptide transport via ABC system (gly-glu)
   gly-glu-L [extracellular space] + H2O [cytosol] + ATP [cytosol] => gly-glu-L [cytosol] + ADP [cytosol] + H+ [cytosol] + Phosphate [cytosol]
   Genes: peg_2892 or peg_2187 or peg_2186 or peg_135 or peg_2185 or peg_267 or peg_152 or peg_2035 or peg_136 or peg_2184 or peg_137 or peg_2183

142. Dipeptide transport via ABC system (gly-met), EC 3.6.3.23, 3.A.1.5.-
   H2O [cytosol] + Gly-Met [extracellular space] + ATP [cytosol] => ADP [cytosol] + Gly-Met [cytosol] + H+ [cytosol] + Phosphate [cytosol]
   Genes: peg_2892 or peg_2187 or peg_2186 or peg_135 or peg_2185 or peg_267 or peg_152 or peg_2035 or peg_136 or peg_2184 or peg_137 or peg_2183

143. Dipeptide transport via ABC system (met-ala), EC 3.A.1.5.-
   H2O [cytosol] + ATP [cytosol] + met-L-ala-L [extracellular space] => ADP [cytosol] + met-L-ala-L [cytosol] + H+ [cytosol] + Phosphate [cytosol]
   Genes: peg_2892 or peg_2187 or peg_2186 or peg_135 or peg_2185 or peg_267 or peg_152 or peg_2035 or peg_136 or peg_2184 or peg_137 or peg_2183

144. Zinc-ABC transport, EC 3.A.1.15.-, 7.2.2.s
   Zn2+ [extracellular space] + H2O [cytosol] + ATP [cytosol] => Zn2+ [cytosol] + ADP [cytosol] + H+ [cytosol] + Phosphate [cytosol]
   Genes: peg_1663

145. ZN2t4
   Zn2+ [cytosol] + H+ [extracellular space] + K+ [extracellular space] <=> Zn2+ [extracellular space] + K+ [cytosol] + H+ [cytosol]
   Genes: peg_2565

146. Copper transport via ABC system
   Cu2+ [extracellular space] + H2O [cytosol] + ATP [cytosol] => ADP [cytosol] + H+ [cytosol] + Cu2+ [cytosol] + Phosphate [cytosol]
   Genes: peg_635 or peg_1845

147. Copper export via ATPase, EC 3.6.3.-, 3.6.3.4, 3.A.3.-.-
   H2O [cytosol] + ATP [cytosol] + Cu2+ [cytosol] => Cu2+ [extracellular space] + ADP [cytosol] + H+ [cytosol] + Phosphate [cytosol]
   Genes: peg_635 or peg_1845

Genes: peg_804, peg_802, peg_803, peg_2869, peg_1413, peg_276, peg_2115, peg_2114, peg_2116, peg_852, peg_853, peg_840, peg_841, peg_1420, peg_1419, peg_1418, peg_1417, peg_2421, peg_2420, peg_2419, peg_1065, peg_1414, peg_1008, peg_1007, peg_1006, peg_282, peg_283, peg_281, peg_2409, peg_2408, peg_2407, peg_1015, peg_2485, peg_2928, peg_2489, peg_1839, peg_1840, peg_1841, peg_1663, peg_2707, peg_2930, peg_2705, peg_2704, FILLING, peg_635, peg_1845, peg_2352, peg_444, UNIVERSAL, peg_452, peg_1831, GAP, peg_537, peg_538, peg_539, peg_2919, peg_1056, peg_642, peg_2786, peg_2788, peg_96, peg_1993, peg_1992, peg_98, peg_1991, peg_97, peg_778, peg_775, peg_776, peg_777, peg_1416, peg_2671, peg_2670, peg_2669, peg_2245, peg_568, peg_1875, peg_2343, peg_797, peg_1005, peg_2853, peg_1508, peg_1009, peg_2674, peg_2761, peg_2776, peg_781, peg_1936, peg_890, peg_363, peg_364, peg_2892, peg_2187, peg_2186, peg_135, peg_2185, peg_267, peg_152, peg_2035, peg_136, peg_2184, peg_137, peg_2183, peg_792, peg_2083, peg_1292, peg_14, peg_13, peg_16, peg_15, peg_354, peg_625, peg_626, peg_2325, peg_627, peg_422, peg_423, peg_2089, peg_2088, peg_2087, peg_498, peg_2654, peg_503, peg_2656, peg_2655, peg_502, peg_1178, peg_2240, peg_402, peg_905, peg_2096, peg_2565, peg_1247, peg_2672, peg_297, peg_370, peg_2697, peg_2752, peg_371, peg_2751, peg_295, peg_2673, peg_296, peg_907, peg_908, peg_909, peg_1712, peg_1711, peg_2754

Subsystem: Transport